One subsystem of SGB_021 (petemeng/metagenomics-best-practices), a genome-scale metabolic model of an organism or community that the file does not name: 33 reactions.

reaction | equation | compartment | EC | gene rule | PMID
Butanoate:CoA ligase (AMP-forming) | ATP + CoA + Butyrate => PPi + H+ + AMP + Butyryl-CoA | cytosol | 6.2.1.2, 6.2.1.3 | - | -
Palmitate:CoA ligase (AMP-forming) | ATP + CoA + Palmitate => PPi + H+ + AMP + Palmitoyl-CoA | cytosol | 6.2.1.2, 6.2.1.3 | - | -
FACOAL140(ISO) | ATP + CoA + fa1 => PPi + AMP + fa1coa | cytosol | 6.2.1.2, 6.2.1.3 | - | -
FACOAL150(anteiso) | ATP + CoA + fa4 => PPi + AMP + fa4coa | cytosol | 6.2.1.2, 6.2.1.3 | - | -
FACOAL150(ISO) | ATP + CoA + fa3 => PPi + AMP + fa3coa | cytosol | 6.2.1.2, 6.2.1.3 | - | -
FACOAL160(ISO) | ATP + CoA + fa6 => PPi + AMP + fa6coa | cytosol | 6.2.1.2, 6.2.1.3 | - | -
FACOAL170(anteiso) | ATP + CoA + fa12 => PPi + AMP + fa12coa | cytosol | 6.2.1.2, 6.2.1.3 | - | -
FACOAL170(ISO) | ATP + CoA + fa11 => PPi + AMP + fa11coa | cytosol | 6.2.1.2, 6.2.1.3 | - | -
acyl-coenzyme A ligase | ATP + CoA + Myristic acid => PPi + H+ + AMP + Myristoyl-CoA | cytosol | 6.2.1.2, 6.2.1.3 | - | -
fatty-acid-CoA ligase (decanoate transport via vectoral Co-A coupling) | ATP [cytosol] + CoA [cytosol] + H+ [extracellular space] + Decanoate [extracellular space] => PPi [cytosol] + 2 H+ [cytosol] + AMP [cytosol] + Decanoyl-CoA [cytosol] | several | 6.2.1.2, 6.2.1.3 | - | -
fatty-acid-CoA ligase (dodecanoate transport via vectoral Co-A coupling) | ATP [cytosol] + CoA [cytosol] + H+ [extracellular space] + ddca [extracellular space] => PPi [cytosol] + 2 H+ [cytosol] + AMP [cytosol] + Lauroyl-CoA [cytosol] | several | 6.2.1.2, 6.2.1.3 | - | -
fatty-acid-CoA ligase (tetradecanoate transport via vectoral Co-A coupling) | ATP [cytosol] + CoA [cytosol] + H+ [extracellular space] + Myristic acid [extracellular space] => PPi [cytosol] + 2 H+ [cytosol] + AMP [cytosol] + Myristoyl-CoA [cytosol] | several | 6.2.1.2, 6.2.1.3 | - | -
fatty-acid-CoA ligase (tetradecenoate transport via vectoral Co-A coupling) | ATP [cytosol] + CoA [cytosol] + H+ [extracellular space] + tetradecenoate [extracellular space] => PPi [cytosol] + H+ [cytosol] + AMP [cytosol] + Tetradecenoyl-CoA [cytosol] | several | 6.2.1.2, 6.2.1.3 | - | -
fatty-acid-CoA ligase (hexadecanoate transport via vectoral Co-A coupling) | ATP [cytosol] + CoA [cytosol] + H+ [extracellular space] + Palmitate [extracellular space] => PPi [cytosol] + 2 H+ [cytosol] + AMP [cytosol] + Palmitoyl-CoA [cytosol] | several | 6.2.1.2, 6.2.1.3 | - | -
fatty-acid-CoA ligase (hexadecenoate transport via vectoral Co-A coupling) | ATP [cytosol] + CoA [cytosol] + H+ [extracellular space] + hexadecenoate [extracellular space] => PPi [cytosol] + H+ [cytosol] + AMP [cytosol] + Hexadecenoyl-CoA [cytosol] | several | 6.2.1.2, 6.2.1.3 | - | -
fatty-acid-CoA ligase (octadecanoate transport via vectoral Co-A coupling) | ATP [cytosol] + CoA [cytosol] + H+ [extracellular space] + ocdca [extracellular space] => PPi [cytosol] + 2 H+ [cytosol] + AMP [cytosol] + strcoa [cytosol] | several | 6.2.1.2, 6.2.1.3 | - | -
fatty-acid-CoA ligase (octadecenoate transport via vectoral Co-A coupling) | ATP [cytosol] + CoA [cytosol] + H+ [extracellular space] + octadecenoate [extracellular space] => PPi [cytosol] + H+ [cytosol] + AMP [cytosol] + Octadecenoyl-CoA [cytosol] | several | 6.2.1.2, 6.2.1.3 | - | -
fatty-acid-CoA ligase (hexanoate transport via vectoral Co-A coupling) | ATP [cytosol] + CoA [cytosol] + H+ [extracellular space] + Hexanoate [extracellular space] => PPi [cytosol] + 2 H+ [cytosol] + AMP [cytosol] + Hexanoyl-CoA [cytosol] | several | 6.2.1.2, 6.2.1.3 | - | -
fatty-acid-CoA ligase (octanoate transport via vectoral Co-A coupling) | ATP [cytosol] + CoA [cytosol] + H+ [extracellular space] + octanoate [extracellular space] => PPi [cytosol] + 2 H+ [cytosol] + AMP [cytosol] + Octanoyl-CoA [cytosol] | several | 6.2.1.2, 6.2.1.3 | - | -
octanoyl-CoA ligase | ATP + CoA + octanoate => PPi + H+ + AMP + Octanoyl-CoA | cytosol | 6.2.1.2, 6.2.1.3 | - | -
fatty-acid--CoA ligase (octadecynoate) | ATP + CoA + octadecynoate => PPi + AMP + Octadecynoyl-CoA | cytosol | 6.2.1.2, 6.2.1.3 | - | -
acyl-coenzyme A ligase | ATP + CoA + ocdca => PPi + H+ + AMP + strcoa | cytosol | 6.2.1.2, 6.2.1.3 | - | -
acyl-coenzyme A ligase | ATP + CoA + ddca => PPi + H+ + AMP + Lauroyl-CoA | cytosol | 6.2.1.2, 6.2.1.3 | - | -
fatty-acid--CoA ligase (decanoate), peroxisomal | ATP + CoA + Decanoate => PPi + H+ + AMP + Decanoyl-CoA | cytosol | 6.2.1.2, 6.2.1.3 | - | -
fatty-acid--CoA ligase (Iso-C16:1) | ATP + CoA + Fatty acid (Iso-C16:1) <=> PPi + H+ + AMP + Iso-C16:1 CoA | cytosol | 6.2.1.2, 6.2.1.3 | - | -
fatty-acid--CoA ligase (anteiso-C17:1) | ATP + CoA + Fatty acid (Anteiso-C17:1) <=> PPi + H+ + AMP + Anteiso-C17:1 CoA | cytosol | 6.2.1.2, 6.2.1.3 | - | -
fatty-acid--CoA ligase (Iso-C17:1) | ATP + CoA + Fatty acid (Iso-C17:1) <=> PPi + H+ + AMP + Iso-C17:1 CoA | cytosol | 6.2.1.2, 6.2.1.3 | - | -
fatty-acid--CoA ligase (Iso-C14:0) | ATP + CoA + fa1 => PPi + AMP + Iso-C14:0 CoA | cytosol | 6.2.1.2, 6.2.1.3 | - | -
fatty-acid--CoA ligase (anteiso-C15:0) | ATP + CoA + fa4 => PPi + AMP + Anteiso-C15:0 CoA | cytosol | 6.2.1.2, 6.2.1.3 | - | -
fatty-acid--CoA ligase (Iso-C15:0) | ATP + CoA + fa3 => PPi + AMP + Iso-C15:0 CoA | cytosol | 6.2.1.2, 6.2.1.3 | - | -
fatty-acid--CoA ligase (Iso-C16:0) | ATP + CoA + fa6 => PPi + AMP + Iso-C16:0 CoA | cytosol | 6.2.1.2, 6.2.1.3 | - | -
fatty-acid--CoA ligase (Iso-C17:0) | ATP + CoA + fa11 => PPi + AMP + Iso-C17:0 CoA | cytosol | 6.2.1.2, 6.2.1.3 | - | -
acyl coa transferase (c18:1(c9)) | ATP + CoA + Oleate => PPi + H+ + AMP + cis-octadec-9-enoyl-coa | cytosol | 6.2.1.2, 6.2.1.3 | - | -

Subsystem: 6-gingerol analog biosynthesis (engineered)